Pathway: O-Antigen nucleotide sugar biosynthesis - Bacillus amyloliquefaciens LL3
KEGG pathway bql00541
Organism: Bacillus amyloliquefaciens LL3 (Prokaryotes > Bacteria > Bacilli > Bacillus)
The steps and any description are KEGG's general ones. This genome's genes are matched to them by orthology.
Class: Metabolism > Glycan biosynthesis and metabolism

## dTDP-L-Rha biosynthesis, Glc-1P => dTDP-L-Rha (module M00793, complete in this genome)
1. D-Glucose 1-phosphate => dTDP-glucose. dTTP + D-Glucose 1-phosphate <=> Diphosphate + dTDP-glucose (R02328, EC 2.7.7.24). Catalysed by glucose-1-phosphate thymidylyltransferase: spsI (LL3_03930).
2. dTDP-glucose => dTDP-4-oxo-6-deoxy-D-glucose. dTDP-glucose <=> dTDP-4-oxo-6-deoxy-D-glucose + H2O (R06513, EC 4.2.1.46). Catalysed by dTDP-glucose 4,6-dehydratase: spsJ (LL3_03929).
3. dTDP-4-oxo-6-deoxy-D-glucose <=> dTDP-4-dehydro-beta-L-rhamnose (R06514, EC 5.1.3.13). Catalysed by dTDP-4-dehydrorhamnose 3,5-epimerase: spsL (LL3_03927).
4. dTDP-4-dehydro-beta-L-rhamnose => dTDP-L-rhamnose. dTDP-L-rhamnose + NADP+ <=> dTDP-4-dehydro-beta-L-rhamnose + NADPH + H+ (R02777, EC 1.1.1.133). Catalysed by dTDP-4-dehydrorhamnose reductase: spsK (LL3_03928).

## Further reactions
UDP-glucose => UDP-glucuronate. UDP-glucose + H2O + 2 NAD+ <=> UDP-glucuronate + 2 NADH + 2 H+ (R00286, EC 1.1.1.22). Catalysed by UDPglucose 6-dehydrogenase: tuaD (LL3_03693), ywqF (LL3_03769).
D-Glucose 1-phosphate <=> CDP-glucose. CTP + D-Glucose 1-phosphate <=> Diphosphate + CDP-glucose (R00956, EC 2.7.7.33). Catalysed by glucose-1-phosphate cytidylyltransferase: yfnH (LL3_00749).
UDP-N-acetyl-alpha-D-glucosamine => UDP-N-acetyl-2-amino-2-deoxy-D-glucuronate. UDP-N-acetyl-alpha-D-glucosamine + 2 NAD+ + H2O <=> UDP-N-acetyl-2-amino-2-deoxy-D-glucuronate + 2 NADH + 2 H+ (R00421, EC 1.1.1.136). Catalysed by UDP-N-acetyl-D-glucosamine dehydrogenase: LL3_03533.
dTDP-4-amino-4,6-dideoxy-D-galactose => dTDP-4-acetamido-4,6-dideoxy-alpha-D-galactose. Acetyl-CoA + dTDP-4-amino-4,6-dideoxy-D-galactose <=> CoA + dTDP-4-acetamido-4,6-dideoxy-alpha-D-galactose (R10142, EC 2.3.1.210). Catalysed by dTDP-4-amino-4,6-dideoxy-D-galactose acyltransferase: spsD (LL3_03934).
UDP-N-acetyl-alpha-D-glucosamine <=> UDP-N-acetyl-D-mannosamine (R00420, EC 5.1.3.14). Catalysed by UDP-N-acetylglucosamine 2-epimerase (non-hydrolysing): mnaA (LL3_03701).
D-Glucose 1-phosphate <=> UDP-glucose. UTP + D-Glucose 1-phosphate <=> Diphosphate + UDP-glucose (R00289, EC 2.7.7.9). Catalysed by UTP--glucose-1-phosphate uridylyltransferase: yngB (LL3_02016), gtaB (LL3_03703).
N-Acetyl-alpha-D-glucosamine 1-phosphate => UDP-N-acetyl-alpha-D-glucosamine. UTP + N-Acetyl-alpha-D-glucosamine 1-phosphate <=> Diphosphate + UDP-N-acetyl-alpha-D-glucosamine (R00416, EC 2.7.7.23). Catalysed by bifunctional UDP-N-acetylglucosamine pyrophosphorylase / glucosamine-1-phosphate N-acetyltransferase: gcaD (LL3_00052).

## Modules complete in this genome
dTDP-L-Rha biosynthesis, Glc-1P => dTDP-L-Rha (M00793)
